Cardiolipin Biosynthesis CL(14:1(9Z)/15:0/15:1(9Z)/26:1(11Z)) (PW010763)

Organism: Saccharomyces cerevisiae S288C
Source: YMDB

Proteins
Probable 1-acyl-sn-glycerol-3-phosphate acyltransferase (SLC1, YDL052C, P33333); Glycerol-3-phosphate O-acyltransferase 1 (GPT1, YBL011W, P32784); Glycerol-3-phosphate O-acyltransferase 2 (GPT2, YKR067W, P36148); Lysophospholipid acyltransferase (ALE1, YOR175C, Q08548); CDP-diacylglycerol--glycerol-3-phosphate 3-phosphatidyltransferase (PGS1, YCL004W, P25578); Phosphatidate cytidylyltransferase (CDS1, YBR029C, P38221); Cardiolipin synthase (CRD1, YDL142C, Q07560); Lipase 5 (TGL5, YOR081C, Q12043); Lipase 4 (TGL4, YKR089C, P36165); Phosphatidylglycerophosphatase GEP4, mitochondrial (GEP4, YHR100C, P38812); Taz1p (N1NWI7); Cld1p (N1P9W4); Mitochondrial distribution and morphology protein 35 (MDM35, YKL053C-A, O60200); Mitochondrial distribution and morphology protein 10 (MDM10, YAL010C, P18409); Maintenance of mitochondrial morphology protein 1 (MMM1, YLL006W, P41800); Mitochondrial distribution and morphology protein 34 (MDM34, YGL219C, P53083); Phosphatidate cytidylyltransferase, mitochondrial (TAM41, YGR046W, P53230); Protein UPS1, mitochondrial (UPS1, YLR193C, Q05776); Lysophosphatidic acid:oleoyl-CoA acyltransferase 1 (LOA1, YPR139C, Q06508); Mitochondrial distribution and morphology protein 12 (MDM12, YOL009C, Q92328)

Metabolites
Coenzyme A; Glycerol 3-phosphate; Pyrophosphate; LPA(16:0/0:0); Cytidine triphosphate; Palmityl-CoA; Dihydroxyacetone phosphate; Cytidine monophosphate; NADPH; NADP; hexadec-2-enoyl-CoA; palmitoyl-CoA; hydron; water; phosphate; PA(16:0/16:1(9Z)); CL(14:1(9Z)/15:0/15:1(9Z)/26:1(11Z)); 1-MLCL(0:0/14:1(9Z)/15:0/15:1(9Z)); 2-MLCL(14:1(9Z)/15:0/15:1(9Z)/0:0); CDP-DG(14:1(9Z)/15:0); CDP-DG(15:1(9Z)/26:1(11Z)); PA(14:1(9Z)/15:0); PGP(16:0/16:0); PG(16:0/16:0); Glycerone phosphate

Reactions of these enzymes among the pathway's metabolites
1. PA(14:1(9Z)/15:0) + Hydrogen Ion + Cytidine triphosphate => Pyrophosphate + CDP-DG(14:1(9Z)/15:0); enzyme: Phosphatidate cytidylyltransferase (CDS1), Phosphatidate cytidylyltransferase, mitochondrial (TAM41)
2. CDP-DG(14:1(9Z)/15:0) + Glycerol 3-phosphate => PGP(16:0/16:0) + Hydrogen Ion + Cytidine monophosphate; enzyme: CDP-diacylglycerol--glycerol-3-phosphate 3-phosphatidyltransferase (PGS1)
3. PGP(16:0/16:0) + water => phosphate + PG(16:0/16:0); enzyme: Phosphatidylglycerophosphatase GEP4, mitochondrial (GEP4)
4. PG(16:0/16:0) + CDP-DG(15:1(9Z)/26:1(11Z)) => Cytidine monophosphate + Hydrogen Ion + CL(14:1(9Z)/15:0/15:1(9Z)/26:1(11Z)); enzyme: Cardiolipin synthase (CRD1)
5. CL(14:1(9Z)/15:0/15:1(9Z)/26:1(11Z)) => 1-MLCL(0:0/14:1(9Z)/15:0/15:1(9Z)); enzyme: Cld1p (N1P9W4)
6. 2-MLCL(14:1(9Z)/15:0/15:1(9Z)/0:0) => CL(14:1(9Z)/15:0/15:1(9Z)/26:1(11Z)); enzyme: Taz1p (N1NWI7)